Path2Models BMID000000140708: Glycosphingolipid biosynthesis - ganglio series
Organism: Brachybacterium faecium (strain ATCC 43885 / DSM 4810 / NCIB 9860)
2 reactions and 2 genes.
The model assigns no subsystems; reactions are grouped by the KEGG pathway of their KEGG reaction, so a group may be only a fragment of its pathway. Arrows are two-way because the pipeline did not curate directions.

- H(+) + UDP + beta-D-GalNAc-(1->4)-[alpha-Neu5Ac-(2->3)]-beta-D-Gal-(1->4)-beta-D-Glc-(1<->1')-Cer ⇌ UDP-N-acetyl-alpha-D-galactosamine + alpha-N-acetylneuraminyl-(2->3)-alpha-D-galactosyl-(1->4)-beta-D-glucosyl-(1<->1)-ceramide in the intracellular. (N-Acetylneuraminyl)-galactosylglucosylceramide N-acetylgalactosaminyltransferase (EC 2.4.1.165, 2.4.1.92), encoded by Bfae_21820 or Bfae_26320. KEGG R04584, R04615.
- H2O + beta-D-GalNAc-(1->4)-[alpha-Neu5Ac-(2->3)]-beta-D-Gal-(1->4)-beta-D-Glc-(1<->1')-Cer ⇌ N-acetyl-D-galactosamine + alpha-N-acetylneuraminyl-(2->3)-alpha-D-galactosyl-(1->4)-beta-D-glucosyl-(1<->1)-ceramide in the intracellular. N-Acetyl-D-galactosaminyl-(N-acetylneuraminyl)-D-galactosyl-D- glucosylceramide N-acetylhexosaminohydrolase (EC 3.2.1.52), encoded by Bfae_21820 or Bfae_26320. KEGG R04586, R06004.

Genes: Bfae_21820, Bfae_26320